butanol and isobutanol biosynthesis (engineered) in Bifidobacterium animalis
Subsystem of YL2 (AGStecher/OMM12-Resource), a genome-scale metabolic model of Bifidobacterium animalis. It holds 22 reactions and 5 genes.

1. pyruvate:thiamin diphosphate acetaldehydetransferase (decarboxylating) (rxn00011_c0), EC 2.2.1.6, 4.1.3.18
   Pyruvate + H+ + TPP -> CO2 + 2-Hydroxyethyl-ThPP  (cytosol)
   Genes: QQQ89793_1
   KEGG R00014; MetaNetX MNXR102428

2. Ethanol:NAD+ oxidoreductase (rxn00543_c0), EC 1.1.1.1
   NAD + Ethanol <-> H+ + NADH + Acetaldehyde  (cytosol)
   Genes: QQQ90558_1
   KEGG R00754; MetaNetX MNXR95725

3. (2R,3S)-3-methylmalate:NAD+ oxidoreductase (rxn00735_c0), EC 1.1.1.85
   NAD + D-erythro-3-Methylmalate -> CO2 + NADH + 2-Oxobutyrate  (cytosol)
   Genes: QQQ90711_1
   KEGG R00994; MetaNetX MNXR106779

4. Glycerol:NAD+ oxidoreductase (rxn00763_c0), EC 1.1.1.1
   NAD + Glycerol <-> H+ + NADH + D-Glyceraldehyde  (cytosol)
   Genes: QQQ89607_1 or QQQ90282_1 or QQQ90558_1
   KEGG R01036; MetaNetX MNXR95709

5. Retinol:NAD+ oxidoreductase (rxn01530_c0), EC 1.1.1.1
   NAD + Retinol <-> H+ + NADH + Retinal  (cytosol)
   Genes: QQQ90558_1
   KEGG R02124; MetaNetX MNXR103439

6. Propane-1,3-diol:NAD+ 1-oxidoreductase (rxn01710_c0), EC 1.1.1.1
   H+ + NADH + Propanal <-> NAD + Optal  (cytosol)
   Genes: QQQ90558_1
   KEGG R02377; MetaNetX MNXR95727

7. Phenylethylalcohol:NAD+ oxidoreductase (rxn01902_c0), EC 1.1.1.1
   NAD + 2-phenylethanol <-> H+ + NADH + alpha-Tolualdehyde  (cytosol)
   Genes: QQQ90558_1
   KEGG R02611; MetaNetX MNXR95722

8. (3S)-3-Methyl-2-oxopentanoate carboxy-lyase (rxn02748_c0), EC 4.1.1.72
   H+ + 3MOP -> CO2 + 2-Methylbutanal  (cytosol)
   KEGG R03894; MetaNetX MNXR94925

9. 4-Hydroxyphenylethanol:NAD+ oxidoreductase (rxn02996_c0), EC 1.1.1.1
   NAD + Tyrosol <-> H+ + NADH + 4-Hydroxyphenylacetaldehyde  (cytosol)
   Genes: QQQ90558_1
   KEGG R04304; MetaNetX MNXR108795

10. 3-Isopropylmalate:NAD+ oxidoreductase (rxn03062_c0), EC 1.1.1.85
   NAD + 3-Isopropylmalate <-> H+ + NADH + 2-isopropyl-3-oxosuccinate  (cytosol)
   Genes: QQQ90711_1
   KEGG R04426; MetaNetX MNXR100878

11. rxn03282 (rxn03282_c0), EC 1.1.1.1
   NAD + 5beta-Cholestane-3alpha,7alpha,26-triol <-> H+ + NADH + 3alpha,7alpha-Dihydroxy-5beta-cholestan-26-al  (cytosol)
   Genes: QQQ90558_1
   KEGG R04805; MetaNetX MNXR109129

12. 3,4-Dihydroxyphenylethyleneglycol:NAD+ oxidoreductase (rxn03333_c0), EC 1.1.1.1
   NAD + 3,4-Dihydroxyphenylethyleneglycol <-> H+ + NADH + 3,4-Dihydroxymandelaldehyde  (cytosol)
   Genes: QQQ90558_1
   KEGG R04880; MetaNetX MNXR94833

13. 3-Methylbutanol:NAD(P) oxidoreductase (rxn03955_c0), EC 1.1.1.1
   NAD + Isoamyl alcohol <-> H+ + NADH + 3-Methylbutanal  (cytosol)
   Genes: QQQ90558_1
   MetaNetX MNXR95720

14. 1-hydroxymethylnaphthalene:NAD+ oxidoreductase (rxn04726_c0), EC 1.1.1.1
   NAD + 1-Naphthalenemethanol <-> H+ + NADH + 1-Naphthaldehyde  (cytosol)
   Genes: QQQ90558_1
   KEGG R06917; MetaNetX MNXR110642

15. (2-naphthyl)methanol:NAD+ oxidoreductase (rxn04736_c0), EC 1.1.1.1
   NAD + (2-Naphthyl)methanol <-> H+ + NADH + 2-Naphthaldehyde  (cytosol)
   Genes: QQQ90558_1
   KEGG R06927; MetaNetX MNXR110652

16. Trichloroethanol:NAD+ oxidoreductase (rxn04908_c0), EC 1.1.1.1
   H+ + NADH + Chloral hydrate -> H2O + NAD + Trichloroethanol  (cytosol)
   Genes: QQQ90558_1
   KEGG R07105; MetaNetX MNXR110813

17. 3-isopropylmalate dehydrogenase (rxn11245_c0), EC 1.1.1.85
   NAD + 3-Isopropylmalate -> CO2 + NADH + 4MOP  (cytosol)
   Genes: QQQ90711_1
   KEGG R10052; MetaNetX MNXR113436

18. alcophosphamide:NAD+ oxidoreductase (rxn11809_c0), EC 1.1.1.1
   H+ + NADH + Aldophosphamide <-> NAD + Alcophosphamide  (cytosol)
   Genes: QQQ90558_1
   KEGG R08281; MetaNetX MNXR111836

19. 2-phenyl-1,3-propanediol monocarbamate:NAD+ oxidoreductase (rxn11834_c0), EC 1.1.1.1
   NAD + 2-Phenyl-1,3-propanediol monocarbamate <-> H+ + NADH + 3-Carbamoyl-2-phenylpropionaldehyde  (cytosol)
   Genes: QQQ90558_1
   KEGG R08306; MetaNetX MNXR111858

20. 4-hydroxy-5-phenyltetrahydro-1,3-oxazin-2-one:NAD+ oxidoreductase (rxn11838_c0), EC 1.1.1.1
   NAD + 4-Hydroxy-5-phenyltetrahydro-1,3-oxazin-2-one <-> H+ + NADH + 5-Phenyl-1,3-oxazinane-2,4-dione  (cytosol)
   Genes: QQQ90558_1
   KEGG R08310; MetaNetX MNXR111862

21. trans-3-Chloro-2-propene-1-ol:NAD+ oxidoreductase (rxn14054_c0), EC 1.1.1.1
   NAD + trans-3-Chloro-2-propene-1-ol <-> H+ + NADH + 3-Chloroallyl aldehyde  (cytosol)
   Genes: QQQ90558_1
   KEGG R05233; MetaNetX MNXR109409

22. cis-3-Chloro-2-propene-1-ol:NAD+ oxidoreductase (rxn14089_c0), EC 1.1.1.1
   NAD + cis-3-Chloro-2-propene-1-ol <-> H+ + NADH + cis-3-Chloroallyl aldehyde  (cytosol)
   Genes: QQQ90558_1
   KEGG R05234; MetaNetX MNXR109410

Genes: QQQ89793_1, QQQ90558_1, QQQ90711_1, QQQ89607_1, QQQ90282_1